One subsystem of Leuconostoc_mesenteroides_subsp_cremoris_ATCC_19254 (opencobra/cobratoolbox), a genome-scale metabolic model of Leuconostoc mesenteroides: 3 reactions and 1 gene.

1. myo-inositol 1-phosphatase, EC 3.1.3.25
   H2O + 1D-myo-inositol 1-phosphate(2-) → phosphate + myo-inositol  (cytosol)
   Genes: 586220.3.peg.186

2. myo-inositol 3-phosphatase, EC 3.1.3.25
   H2O + 1D-myo-inositol 3-phosphate(2-) → phosphate + myo-inositol  (cytosol)
   Genes: 586220.3.peg.186

3. myo-inositol 4-phosphatase, EC 3.1.3.25
   H2O + 1D-myo-inositol 4-phosphate(2-) → phosphate + myo-inositol  (cytosol)
   Genes: 586220.3.peg.186

Subsystem: Inositol phosphate metabolism